Glycolysis/gluconeogenesis in Acinetobacter sp WC 323
Subsystem of AGORA2 Acinetobacter sp WC 323, a genome-scale metabolic model of Acinetobacter sp WC 323, version 2.01. It holds 25 reactions and 29 genes.

1. alcohol dehydrogenase (ethanol) (ALCD2x), EC 1.1.1.1, 1.1.1.71
   Ethanol + NAD+ <-> Acetaldehyde + H+ + NADH  (cytosol)
   Genes: ACINWC323_RS15495 or ACINWC323_RS12250 or ACINWC323_RS10165 or ACINWC323_RS02185

2. Aldehyde Dehydrogenase (Acetaldehyde, NAD) (ALDD2x), EC 1.2.1.3, 1.2.1.5
   Acetaldehyde + H2O + NAD+ -> Acetate + 2 H+ + NADH  (cytosol)
   Genes: ACINWC323_RS02890 or ACINWC323_RS11380 or ACINWC323_RS14565 or ACINWC323_RS01015 or ACINWC323_RS02140 or ACINWC323_RS11685

3. Acetyl Coenzyme A Synthetase (ACS), EC 6.2.1.1
   Acetate + ATP + CoA -> Acetyl-CoA + AMP + Diphosphate  (cytosol)
   Genes: ACINWC323_RS13585

4. pyruvate dehydrogenase (dihydrolipoamide) reversible (PDHbr), EC 2.3.1.12
   S-Acetyldihydrolipoamide + CoA <-> Acetyl-CoA + dihydrolipoamide  (cytosol)
   Genes: ACINWC323_RS13670

5. pyruvate dehydrogenase (dihydrolipoamide dehydrogenase) (PDHc), EC 1.8.1.4
   dihydrolipoamide + NAD+ -> H+ + lipoamide + NADH  (cytosol)
   Genes: ACINWC323_RS12150

6. Thiamin diphosphate carboxylase (THMPPC)
   Acetaldehyde + Thiamine diphosphate <-> Hydroxy ethyl Thiamin diphosphate  (cytosol)
   Genes: ACINWC323_RS11370

7. aldehyde dehydrogenase D glyceraldehyde NAD (ALDD8x)
   D-Glyceraldehyde + H2O + NAD+ -> D-glycerate + 2 H+ + NADH  (cytosol)
   Genes: ACINWC323_RS11685 or ACINWC323_RS02140 or ACINWC323_RS01015 or ACINWC323_RS11380 or ACINWC323_RS14565 or ACINWC323_RS02890

8. Enolase (ENO), EC 4.2.1.11
   D-Glycerate 2-phosphate <-> H2O + Phosphoenolpyruvate  (cytosol)
   Genes: 903918.3.2138_3.peg

9. Pyruvate Kinase (PYK), EC 2.7.1.40
   ADP + H+ + Phosphoenolpyruvate -> ATP + Pyruvate  (cytosol)

10. L-Lactate Dehydrogenase (LDH_L), EC 1.1.1.27
   L-lactate + NAD+ <-> H+ + NADH + Pyruvate  (cytosol)
   Genes: ACINWC323_RS10495 or ACINWC323_RS12880

11. phosphoenolpyruvate synthase (PPS), EC 2.7.9.2
   ATP + H2O + Pyruvate -> AMP + 2 H+ + Phosphoenolpyruvate + phosphate  (cytosol)
   Genes: ACINWC323_RS04550

12. fructose-1-phosphate kinase (FRUK), EC 2.7.1.56
   ATP + D-Fructose 1-phosphate -> ADP + D-Fructose 1,6-bisphosphate + H+  (cytosol)
   Genes: ACINWC323_RS17005 and unknown gene

13. Fructose-Bisphosphate Aldolase (FBA), EC 4.1.2.13
   D-Fructose 1,6-bisphosphate <-> Dihydroxyacetone phosphate + Glyceraldehyde 3-phosphate  (cytosol)
   Genes: 903918.3.2244_5.peg

14. Triose-Phosphate Isomerase (TPI), EC 5.3.1.1
   Dihydroxyacetone phosphate <-> Glyceraldehyde 3-phosphate  (cytosol)
   Genes: 903918.3.2791_45.peg

15. Glyceraldehyde-3-Phosphate Dehydrogenase (GAPD), EC 1.2.1.12, 1.2.1.59
   Glyceraldehyde 3-phosphate + NAD+ + phosphate <-> 3-Phospho-D-glyceroyl phosphate + H+ + NADH  (cytosol)
   Genes: 903918.3.2893_11.peg

16. D-Glyceraldehyde-3-phosphate:NADP+ oxidoreductase(phosphorylating) (GAPD_NADP), EC 1.2.1.13, 1.2.1.59
   Glyceraldehyde 3-phosphate + NADP+ + phosphate <-> 3-Phospho-D-glyceroyl phosphate + H+ + NADPH  (cytosol)
   Genes: 903918.3.1612_15.peg

17. Phosphoglycerate Kinase (PGK), EC 2.7.2.3
   3-Phospho-D-glycerate + ATP <-> 3-Phospho-D-glyceroyl phosphate + ADP  (cytosol)
   Genes: 903918.3.582_30.peg

18. Fructose-Bisphosphatase (FBP), EC 3.1.3.11
   D-Fructose 1,6-bisphosphate + H2O -> D-Fructose 6-phosphate + phosphate  (cytosol)
   Genes: 903918.3.2982_8.peg

19. beta-D-Glucose 6-phosphate ketol-isomerase (G6PI3), EC 5.3.1.9
   beta-D-glucose 6-phosphate <-> D-Fructose 6-phosphate  (cytosol)
   Genes: ACINWC323_RS12855

20. Glucose-6-Phosphate Isomerase (PGI), EC 5.3.1.9
   D-Glucose 6-phosphate <-> D-Fructose 6-phosphate  (cytosol)
   Genes: 903918.3.1167_27.peg

21. Phosphoenolpyruvate Carboxykinase (GTP) (PEPCK), EC 4.1.1.32
   GTP + Oxaloacetate -> CO2 + GDP + Phosphoenolpyruvate  (cytosol)
   Genes: 903918.3.1387_21.peg

22. Phosphofructokinase (PFK_2), EC 2.7.1.11
   ATP + D-Tagatose 6-phosphate -> ADP + H+ + D-Tagatose 1,6-biphosphate  (cytosol)
   Genes: unknown gene and ACINWC323_RS17005

23. Phosphoglycerate Mutase (PGM), EC 5.4.2.1, 5.4.2.11, 5.4.2.12
   D-Glycerate 2-phosphate <-> 3-Phospho-D-glycerate  (cytosol)
   Genes: ACINWC323_RS16300

24. Phosphoglucomutase (PGMT), EC 5.4.2.2, 5.4.2.5, 5.4.2.8
   D-Glucose 1-phosphate <-> D-Glucose 6-phosphate  (cytosol)

25. alpha-D-Glucose 6-phosphate ketol-isomerase (G6PI), EC 5.3.1.9
   D-Glucose 6-phosphate <-> beta-D-glucose 6-phosphate  (cytosol)
   Genes: ACINWC323_RS12855